# Glycine, serine and threonine metabolism - Amycolatopsis sp. AA4
KEGG pathway amyc00260
Organism: Amycolatopsis sp. AA4 (Prokaryotes > Bacteria > Actinomycetota > Amycolatopsis)
The steps and any description are KEGG's general ones. This genome's genes are matched to them by orthology.
Class: Metabolism > Amino acid metabolism

Serine is derived from 3-phospho-D-glycerate, an intermediate of glycolysis, and glycine is derived from serine. Threonine is an essential amino acid, which animals cannot synthesize. In bacteria and plants, threonine is derived from aspartate.

Threonine biosynthesis, aspartate => homoserine => threonine (module M00018, complete in this genome):
1. L-Aspartate => 4-Phospho-L-aspartate. ATP + L-Aspartate <=> ADP + 4-Phospho-L-aspartate (R00480, EC 2.7.2.4). Catalysed by aspartate kinase: CU254_36980.
2. 4-Phospho-L-aspartate => L-Aspartate 4-semialdehyde. L-Aspartate 4-semialdehyde + Orthophosphate + NADP+ <=> 4-Phospho-L-aspartate + NADPH + H+ (R02291, EC 1.2.1.11). Catalysed by aspartate-semialdehyde dehydrogenase: CU254_36975.
3. L-Aspartate 4-semialdehyde <=> L-Homoserine. L-Homoserine + NAD+ <=> L-Aspartate 4-semialdehyde + NADH + H+ (R01773, EC 1.1.1.3). Catalysed by homoserine dehydrogenase: CU254_31430. Alternatively: L-Homoserine + NADP+ <=> L-Aspartate 4-semialdehyde + NADPH + H+ (R01775, EC 1.1.1.3). Catalysed by homoserine dehydrogenase: CU254_31430.
4. L-Homoserine => O-Phospho-L-homoserine. ATP + L-Homoserine <=> ADP + O-Phospho-L-homoserine (R01771, EC 2.7.1.39). Catalysed by homoserine kinase: CU254_31420.
5. O-Phospho-L-homoserine => L-Threonine. O-Phospho-L-homoserine + H2O <=> L-Threonine + Orthophosphate (R01466, EC 4.2.3.1). Catalysed by threonine synthase: CU254_31425, CU254_26745.

Ectoine biosynthesis, aspartate => ectoine (module M00033, complete in this genome):
1. L-Aspartate => 4-Phospho-L-aspartate. Reaction R00480 (CU254_36980), as in step 1 of module M00018.
2. 4-Phospho-L-aspartate => L-Aspartate 4-semialdehyde. Reaction R02291 (CU254_36975), as in step 2 of module M00018.
3. L-Aspartate 4-semialdehyde => L-2,4-Diaminobutanoate. L-Glutamate + L-Aspartate 4-semialdehyde <=> 2-Oxoglutarate + L-2,4-Diaminobutanoate (R06977, EC 2.6.1.76). Catalysed by diaminobutyrate-2-oxoglutarate transaminase: ectB (CU254_35665), CU254_23795.
4. L-2,4-Diaminobutanoate => N(gamma)-Acetyldiaminobutyrate. L-2,4-Diaminobutanoate + Acetyl-CoA <=> N(gamma)-Acetyldiaminobutyrate + CoA (R06978, EC 2.3.1.178). Catalysed by L-2,4-diaminobutyric acid acetyltransferase: ectA (CU254_35670).
5. N(gamma)-Acetyldiaminobutyrate => Ectoine. N(gamma)-Acetyldiaminobutyrate <=> H2O + Ectoine (R06979, EC 4.2.1.108). Catalysed by L-ectoine synthase: ectC (CU254_35660).

Betaine biosynthesis, choline => betaine (module M00555, complete in this genome):
1. Choline => Betaine aldehyde. Choline + Oxygen <=> Betaine aldehyde + Hydrogen peroxide (R01022, EC 1.1.3.17). Catalysed by choline oxidase: CU254_10935.
2. Betaine aldehyde => Betaine. Betaine aldehyde + NAD+ + H2O <=> Betaine + NADH + 2 H+ (R02565, EC 1.2.1.8). Catalysed by betaine-aldehyde dehydrogenase: CU254_10945, CU254_04375, CU254_10975. Alternatively: Betaine aldehyde + NADP+ + H2O <=> Betaine + NADPH + 2 H+ (R02566, EC 1.2.1.8). Catalysed by betaine-aldehyde dehydrogenase: CU254_10945, CU254_04375, CU254_10975. Alternatively: Betaine aldehyde + Oxygen + H2O <=> Betaine + Hydrogen peroxide (R08211, EC 1.1.3.17). Catalysed by choline oxidase: CU254_10935.

Serine biosynthesis, glycerate-3P => serine (module M00020, complete in this genome):
1. 3-Phospho-D-glycerate <=> 3-Phosphonooxypyruvate. 3-Phospho-D-glycerate + NAD+ <=> 3-Phosphonooxypyruvate + NADH + H+ (R01513, EC 1.1.1.95). Catalysed by D-3-phosphoglycerate dehydrogenase / 2-oxoglutarate reductase: CU254_06920, CU254_36080.
2. 3-Phosphonooxypyruvate <=> O-Phospho-L-serine. O-Phospho-L-serine + 2-Oxoglutarate <=> 3-Phosphonooxypyruvate + L-Glutamate (R04173, EC 2.6.1.52). Catalysed by phosphoserine aminotransferase: CU254_35080.
3. O-Phospho-L-serine => L-Serine. O-Phospho-L-serine + H2O <=> L-Serine + Orthophosphate (R00582, EC 3.1.3.3). Catalysed by phosphoserine phosphatase: serB (CU254_31095).

Glycine cleavage system (module M00621, complete in this genome):
1. Glycine + Lipoylprotein <=> [Protein]-S8-aminomethyldihydrolipoyllysine + CO2 (R03425, EC 1.4.4.2). Catalysed by glycine cleavage system P protein (glycine dehydrogenase): gcvP (CU254_07385).
2. [Protein]-S8-aminomethyldihydrolipoyllysine + Tetrahydrofolate <=> Dihydrolipoylprotein + 5,10-Methylenetetrahydrofolate + Ammonia (R04125, EC 2.1.2.10). Catalysed by glycine cleavage system T protein (aminomethyltransferase): gcvT (CU254_07390).
3. Dihydrolipoylprotein => Lipoylprotein. Dihydrolipoylprotein + NAD+ <=> Lipoylprotein + NADH + H+ (R03815, EC 1.8.1.4). Catalysed by dihydrolipoyl dehydrogenase: lpdA (CU254_28070), lpdA (CU254_08775).
4. From the substrate of step 2: Glycine + Tetrahydrofolate => Ammonia + 5,10-Methylenetetrahydrofolate. Glycine + Tetrahydrofolate + NAD+ <=> 5,10-Methylenetetrahydrofolate + Ammonia + CO2 + NADH + H+ (R01221, EC 1.4.1.27). Catalysed by glycine cleavage system P protein (glycine dehydrogenase): gcvP; dihydrolipoyl dehydrogenase: lpdA; glycine cleavage system T protein (aminomethyltransferase): gcvT; glycine cleavage system H protein: gcvH (CU254_20250), gcvH (CU254_07395).

Betaine degradation, bacteria, betaine => pyruvate (module M00975, partly present):
1. Betaine => N,N-Dimethylglycine. Reaction R13016. No gene is listed for this step.
2. N,N-Dimethylglycine => Sarcosine. N,N-Dimethylglycine + Tetrahydrofolate + Oxygen <=> Sarcosine + 5,10-Methylenetetrahydrofolate + Hydrogen peroxide (R01564, EC 1.5.3.10). Catalysed by dimethylglycine oxidase: CU254_17875.
3. Sarcosine => Glycine. Sarcosine + H2O + Oxygen <=> Glycine + Formaldehyde + Hydrogen peroxide (R00610, EC 1.5.3.1). Catalysed by sarcosine oxidase: CU254_32520; sarcosine oxidase, subunit alpha: CU254_17860; sarcosine oxidase, subunit beta: CU254_17850; sarcosine oxidase, subunit delta: CU254_17855; sarcosine oxidase, subunit gamma: CU254_17865. Alternatively: Sarcosine + Tetrahydrofolate + Oxygen <=> Glycine + 5,10-Methylenetetrahydrofolate + Hydrogen peroxide (R12967, EC 1.5.3.24). Catalysed by sarcosine oxidase, subunit alpha: CU254_17860; sarcosine oxidase, subunit beta: CU254_17850; sarcosine oxidase, subunit delta: CU254_17855; sarcosine oxidase, subunit gamma: CU254_17865.
4. Glycine <=> L-Serine. 5,10-Methylenetetrahydrofolate + Glycine + H2O <=> Tetrahydrofolate + L-Serine (R00945, EC 2.1.2.1). Catalysed by glycine hydroxymethyltransferase: CU254_07400, glyA (CU254_36440).
5. L-Serine => Pyruvate. L-Serine <=> Pyruvate + Ammonia (R00220, EC 4.3.1.17, 4.3.1.19). Catalysed by L-serine dehydratase: CU254_07410; threonine dehydratase: CU254_33030, CU254_06640, CU254_37180, CU254_37225.

Further reactions:
  L-Serine + L-Homocysteine => L-Cystathionine. L-Serine + L-Homocysteine <=> L-Cystathionine + H2O (R01290, EC 4.2.1.22). Catalysed by cystathionine beta-synthase: CU254_33060.
  Ectoine => 5-Hydroxyectoine. Ectoine + 2-Oxoglutarate + Oxygen <=> 5-Hydroxyectoine + Succinate + CO2 (R08050, EC 1.14.11.55). Catalysed by ectoine hydroxylase: thpD (CU254_35655).
  L-Threonine <=> Glycine. L-Threonine <=> Glycine + Acetaldehyde (R00751, EC 4.1.2.48). Catalysed by threonine aldolase: CU254_37895.
  Glycine <=> L-2-Amino-3-oxobutanoic acid. Acetyl-CoA + Glycine <=> CoA + L-2-Amino-3-oxobutanoic acid (R00371, EC 2.3.1.29). Catalysed by glycine C-acetyltransferase: CU254_29400.
  Aminoacetone => Methylglyoxal. Aminoacetone + H2O + Oxygen <=> Methylglyoxal + Ammonia + Hydrogen peroxide (R02529, EC 1.4.3.21, 1.4.3.4). Catalysed by monoamine oxidase: CU254_12940; primary-amine oxidase: CU254_19980, CU254_29700, tynA (CU254_12085).
  Glycine <=> L-Allothreonine. L-Allothreonine <=> Glycine + Acetaldehyde (R06171, EC 4.1.2.48). Catalysed by threonine aldolase: CU254_37895.
  L-Allothreonine => L-2-Amino-3-oxobutanoic acid. L-Allothreonine + NADP+ <=> L-2-Amino-3-oxobutanoic acid + NADPH + H+ (R10851, EC 1.1.1.381). Catalysed by 3-hydroxy acid dehydrogenase / malonic semialdehyde reductase: CU254_27975.
  L-Threonine => 2-Oxobutanoate. L-Threonine <=> 2-Oxobutanoate + Ammonia (R00996, EC 4.3.1.19). Catalysed by threonine dehydratase: CU254_33030, CU254_06640, CU254_37180, CU254_37225.
  L-Serine => L-Cysteine. L-Serine + Hydrogen sulfide <=> L-Cysteine + H2O (R00891, EC 4.2.1.22). Catalysed by cystathionine beta-synthase: CU254_33060.
  L-Serine => Phosphatidylserine. CDP-diacylglycerol + L-Serine <=> CMP + Phosphatidylserine (R01800, EC 2.7.8.8). Catalysed by CDP-diacylglycerol---serine O-phosphatidyltransferase: pssA (CU254_35480).
  L-Serine => L-Tryptophan. L-Serine + Indoleglycerol phosphate <=> L-Tryptophan + D-Glyceraldehyde 3-phosphate + H2O (R02722, EC 4.2.1.20). Catalysed by tryptophan synthase alpha chain: trpA (CU254_31720), CU254_09340; tryptophan synthase beta chain: trpB (CU254_09335); tryptophan synthase beta chain: CU254_28295.
  D-Glycerate => 2-Phospho-D-glycerate. D-Glycerate + ATP <=> 2-Phospho-D-glycerate + ADP (R08572, EC 2.7.1.165). Catalysed by glycerate 2-kinase: CU254_30620, CU254_07530.
  2-Phospho-D-glycerate <=> 3-Phospho-D-glycerate (R01518, EC 5.4.2.11). Catalysed by 2,3-bisphosphoglycerate-dependent phosphoglycerate mutase: CU254_01025.

Modules complete in this genome:
  Serine biosynthesis, glycerate-3P => serine (M00020)
  Ectoine biosynthesis, aspartate => ectoine (M00033)
  Threonine biosynthesis, aspartate => homoserine => threonine (M00018)
  Betaine biosynthesis, choline => betaine (M00555)
  Glycine cleavage system (M00621)
